lactate biosynthesis (archaea) in an organism or community that the file does not name
Subsystem of myb71 (jotech/gapseq), a genome-scale metabolic model of an organism or community that the file does not name. It holds 3 reactions and 21 genes.

reaction | equation | compartment | EC | gene rule | PMID
Pyruvaldehyde:NAD+ oxidoreductase | H2O + NAD + 2-Oxopropanal => 2 H+ + Pyruvate + NADH | cytosol | 1.2.1.22 | MYb71_1_209 or MYb71_1_2136 or MYb71_1_215 or MYb71_1_2166 or MYb71_1_2579 or MYb71_1_410 or MYb71_1_601 or MYb71_1_948 or MYb71_2_1016 or MYb71_2_1304 or MYb71_2_1409 or MYb71_2_1903 or MYb71_2_2113 or MYb71_2_260 or MYb71_2_451 or MYb71_2_757 | -
L-Fuculose-1-phosphate lactaldehyde-lyase | L-Fuculose1-phosphate <=> Glycerone-phosphate + L-Lactaldehyde | cytosol | 4.1.2.17 | MYb71_1_926 or MYb71_2_758 or MYb71_2_98 or MYb71_3_26 or MYb71_3_67 | -
(S)-lactaldehyde:NAD+ oxidoreductase | H2O + NAD + L-Lactaldehyde => 2 H+ + NADH + L-Lactate | cytosol | 1.2.1.22 | MYb71_1_209 or MYb71_1_2136 or MYb71_1_215 or MYb71_1_2166 or MYb71_1_2579 or MYb71_1_410 or MYb71_1_601 or MYb71_1_948 or MYb71_2_1016 or MYb71_2_1304 or MYb71_2_1409 or MYb71_2_1903 or MYb71_2_2113 or MYb71_2_260 or MYb71_2_451 or MYb71_2_757 | -

Genes: MYb71_1_209, MYb71_1_2136, MYb71_1_215, MYb71_1_2166, MYb71_1_2579, MYb71_1_410, MYb71_1_601, MYb71_1_948, MYb71_2_1016, MYb71_2_1304, MYb71_2_1409, MYb71_2_1903, MYb71_2_2113, MYb71_2_260, MYb71_2_451, MYb71_2_757, MYb71_1_926, MYb71_2_758, MYb71_2_98, MYb71_3_26, MYb71_3_67